One subsystem of AGORA2 Escherichia coli DEC7C, a genome-scale metabolic model of Escherichia coli DEC7C, version 2.01: 17 reactions and 31 genes.

reaction | equation | compartment | EC | gene rule | PMID
N-Acetylneuraminate lyase | N-acetylneuraminate -> N-acetyl-D-mannosamine + Pyruvate | cytosol | 4.1.3.3 | (WP_000224714.1 or ECDEC7C_RS07010) or (WP_000224714.1 or ECDEC7C_RS07010) | -
N-Acetyl-D-Mannosamine Kinase | N-acetyl-D-mannosamine + ATP -> N-acetyl-D-mannosamine 6-phosphate(2-) + ADP + H+ | cytosol | 2.7.1.60 | WP_000209025.1 or ECDEC7C_RS07025 | -
N-acetylmannosamine 6-phosphate epimerase | N-acetyl-D-mannosamine 6-phosphate(2-) <-> N-acetyl-D-glucosamine 6-phosphate(2-) | cytosol | 5.1.3.9 | ECDEC7C_RS07020 | -
Phosphoacetylglucosamine Mutase | N-acetyl-D-glucosamine 6-phosphate(2-) <-> N-Acetyl-D-glucosamine 1-phosphate | cytosol | 5.4.2.3 | ECDEC7C_RS23540 or WP_000816471.1 or WP_000090624.1 | -
UDP-N-Acetylglucosamine Diphosphorylase | N-Acetyl-D-glucosamine 1-phosphate + H+ + UTP -> Diphosphate + UDP-N-acetyl-alpha-D-glucosamine(2-) | cytosol | 2.7.7.23 | 868167.3.4324_5_4.peg | -
UDP-N-acetylglucosamine 2-epimerase | UDP-N-acetyl-alpha-D-glucosamine(2-) <-> UDP-N-acetyl-D-mannosamine | cytosol | 5.1.3.14 | WP_000866670.1 or ECDEC7C_RS03885 | -
UDP-N-acetyl-D-mannosamine oxidoreductase | H2O + 2 NAD+ + UDP-N-acetyl-D-mannosamine -> 3 H+ + 2 NADH + UDP-N-acetyl-D-mannosaminouronate | cytosol | 1.1.1.336 | WP_000006621.1 or ECDEC7C_RS03880 | -
UDP-N-acetyl-D-glucosamine 2-epimerase (Hydrolysis) | H2O + UDP-N-acetyl-alpha-D-glucosamine(2-) <-> N-acetyl-D-mannosamine + H+ + UDP | cytosol | 3.2.1.183, 5.1.3.14, 5.1.3.7 | ECDEC7C_RS03885 or WP_000866670.1 | -
UDP-N-Acetylglucosamine 4-Epimerase | UDP-N-acetyl-alpha-D-glucosamine(2-) <-> UDP-N-acetyl-D-galactosamine(2-) | cytosol | 5.1.3.7 | (ECDEC7C_RS20115 or WP_000999463.1) or (ECDEC7C_RS12930 or WP_001265438.1 or ECDEC7C_RS20115) | -
UDP-N-acetylglucosamine acyltransferase | (R)-3-Hydroxytetradecanoyl-[acyl-carrier protein] + UDP-N-acetyl-alpha-D-glucosamine(2-) <-> acyl carrier protein + UDP-3-O-(3-hydroxytetradecanoyl)-N-acetylglucosamine | cytosol | 2.3.1.129 | WP_000565966.1 or ECDEC7C_RS22605 | -
UDP-N-acetylglucosamine 1-carboxyvinyltransferase (EC 2.5.1.7) | Phosphoenolpyruvate + UDP-N-acetyl-alpha-D-glucosamine(2-) <-> phosphate + UDP-N-acetyl-3-O-(1-carboxyvinyl)-D-glucosamine | cytosol | 2.5.1.7 | WP_000357259.1 or ECDEC7C_RS07160 | -
N-Acetylglucosamine-6-Phosphate Deacetylase | N-acetyl-D-glucosamine 6-phosphate(2-) + H2O -> Acetate + D-Glucosamine 6-phosphate | cytosol | 3.5.1.25 | ECDEC7C_RS20515 or WP_000271153.1 or WP_001324244.1 | -
Glucosamine-6-Phosphate Deaminase | D-Glucosamine 6-phosphate + H2O -> D-Fructose 6-phosphate + Ammonium | cytosol | 3.5.99.6 | WP_001237072.1 or WP_000766900.1 or ECDEC7C_RS20510 | -
Glutamine-Fructose-6-Phosphate Transaminase | D-Fructose 6-phosphate + L-glutamine -> D-Glucosamine 6-phosphate + L-glutamate | cytosol | 2.6.1.16 | 868167.3.4323.peg | -
Hexosaminidase | N,N-diacetylchitobiose + H2O <-> 2 N-acetyl-D-glucosamine | cytosol | 3.2.1.52 | WP_000529332.1 | -
UDPglucosamine 4-epimerase | UDP-glucosamine <-> UDP-galactosamine | cytosol | - | ECDEC7C_RS20115 or WP_001265438.1 or ECDEC7C_RS12930 | -
Hexokinase (D-Glucosamine:ATP) | ATP + D-Glucosamine -> ADP + D-Glucosamine 6-phosphate + H+ | cytosol | 2.7.1.1, 2.7.1.8 | WP_001208134.1 or ECDEC7C_RS12340 | -

Genes: ECDEC7C_RS23540, WP_000816471.1, WP_000090624.1, WP_000224714.1, ECDEC7C_RS07010, ECDEC7C_RS20515, WP_000271153.1, WP_001324244.1, WP_000529332.1, ECDEC7C_RS07020, WP_000209025.1, ECDEC7C_RS07025, ECDEC7C_RS20115, WP_001265438.1, ECDEC7C_RS12930, WP_001237072.1, WP_000766900.1, ECDEC7C_RS20510, 868167.3.4323.peg, WP_001208134.1, ECDEC7C_RS12340, WP_000006621.1, ECDEC7C_RS03880, WP_000866670.1, ECDEC7C_RS03885, WP_000999463.1, WP_000565966.1, ECDEC7C_RS22605, WP_000357259.1, ECDEC7C_RS07160, 868167.3.4324_5_4.peg

Subsystem: Aminosugar metabolism